Pathway: Metabolic pathways - Rhizobium sp. 11515TR (part 6 of 9)
KEGG pathway rhr01100
Organism: Rhizobium sp. 11515TR (Prokaryotes > Bacteria > Alphaproteobacteria > Rhizobium)
Genes are placed on KEGG's reference pathway by orthology. The organism may not use every step.

Further reactions:
3-Oxopropanoate <=> Acetyl-CoA. 3-Oxopropanoate + CoA + NADP+ <=> Acetyl-CoA + CO2 + NADPH + H+ (R00706, EC 1.2.1.18). Catalysed by malonate-semialdehyde dehydrogenase (acetylating) / methylmalonate-semialdehyde dehydrogenase: mmsA.
3-Dehydrosphinganine <=> Sphinganine. Sphinganine + NADP+ <=> 3-Dehydrosphinganine + NADPH + H+ (R02978, EC 1.1.1.102). Catalysed by 3-dehydrosphinganine reductase: CKA34_09935.
Reduced FMN <=> FMN. Reduced FMN + NAD+ <=> FMN + NADH + H+ (R05705, EC 1.5.1.36). Catalysed by flavin-dependent trigonelline monooxygenase, reductase component: CKA34_31430.
2-Hydroxy-5-carboxymethylmuconate semialdehyde <=> 5-Carboxymethyl-2-hydroxymuconate. 2-Hydroxy-5-carboxymethylmuconate semialdehyde + NAD+ + H2O <=> 5-Carboxymethyl-2-hydroxymuconate + NADH + H+ (R04418, EC 1.2.1.60). Catalysed by 5-carboxymethyl-2-hydroxymuconic-semialdehyde dehydrogenase: hpaE (CKA34_25695).
5-Carboxymethyl-2-hydroxymuconate <=> 5-Carboxy-2-oxohept-3-enedioate (R04379, EC 5.3.3.10). Catalysed by 5-carboxymethyl-2-hydroxymuconate isomerase: CKA34_25700.
L-Xylulose 5-phosphate <=> L-Ribulose 5-phosphate. L-Ribulose 5-phosphate <=> L-Xylulose 5-phosphate (R03244, EC 5.1.3.22). Catalysed by L-ribulose-5-phosphate 3-epimerase: CKA34_30345, CKA34_30350.
Trimethylamine <=> 2-(Methylthio)ethanesulfonate. Trimethylamine + Coenzyme M <=> 2-(Methylthio)ethanesulfonate + Dimethylamine (R09124, EC 2.1.1.250). Catalysed by trimethylamine---corrinoid protein Co-methyltransferase: CKA34_14110, CKA34_16160.
1-Dephospho-KDO2-lipid A <=> 1-PEtN-KDO2-lipid A. Phosphatidylethanolamine + 1-Dephospho-KDO2-lipid A <=> Diacylglycerol + 1-PEtN-KDO2-lipid A (R12202, EC 2.7.8.43). Catalysed by lipid A ethanolaminephosphotransferase: CKA34_16380.
Uracil <=> (Z)-3-Ureidoacrylate peracid. Uracil + Reduced FMN + Oxygen <=> (Z)-3-Ureidoacrylate peracid + FMN (R09936, EC 1.14.99.46). Catalysed by flavin reductase: CKA34_16925, CKA34_25745.
Aminoacrylate <=> 3-Oxopropanoate. Aminoacrylate + H2O <=> 3-Oxopropanoate + Ammonia (R09983, EC 3.5.1.-). Catalysed by aminoacrylate hydrolase: CKA34_28125.
3-Aminopropanal <=> beta-Alanine. 3-Aminopropanal + NAD+ + H2O <=> beta-Alanine + NADH + H+ (R00904, EC 1.2.1.3). Catalysed by aldehyde dehydrogenase (NAD+): CKA34_23510, CKA34_29200, CKA34_30310.
CDP-3,6-dideoxy-D-glucose <=> CDP-3,6-dideoxy-D-mannose (R04266, EC 5.1.3.10). Catalysed by CDP-paratose 2-epimerase: CKA34_26800.
S,S-Dimethyl-beta-propiothetin <=> Dimethyl sulfide + Acrylic acid (R02574, EC 4.4.1.3). Catalysed by dimethylpropiothetin dethiomethylase: CKA34_14020.
1D-myo-Inositol 3-phosphate <=> myo-Inositol. 1D-myo-Inositol 3-phosphate + H2O <=> myo-Inositol + Orthophosphate (R01187, EC 3.1.3.25). Catalysed by myo-inositol-1(or 4)-monophosphatase: CKA34_07150, CKA34_17740, CKA34_27060.
Agmatine <=> Putrescine. Agmatine + H2O <=> Putrescine + Urea (R01157, EC 3.5.3.11). Catalysed by agmatinase: speB (CKA34_09760), CKA34_31445.
5-Hydroxy-L-tryptophan <=> Serotonin. 5-Hydroxy-L-tryptophan <=> Serotonin + CO2 (R02701, EC 4.1.1.28). Catalysed by aromatic-L-amino-acid/L-tryptophan decarboxylase: CKA34_02930, CKA34_06430.
3,4-Dihydroxy-L-phenylalanine <=> Dopamine. 3,4-Dihydroxy-L-phenylalanine <=> Dopamine + CO2 (R02080, EC 4.1.1.28). Catalysed by aromatic-L-amino-acid/L-tryptophan decarboxylase: CKA34_02930, CKA34_06430.
Sulfate <=> Adenylyl sulfate. ATP + Sulfate <=> Diphosphate + Adenylyl sulfate (R00529, EC 2.7.7.4). Catalysed by sulfate adenylyltransferase subunit 1: CKA34_08020; sulfate adenylyltransferase subunit 2: CKA34_08025.
3'-Phosphoadenylyl sulfate <=> Sulfite. Thioredoxin + 3'-Phosphoadenylyl sulfate <=> Thioredoxin disulfide + Sulfite + Adenosine 3',5'-bisphosphate (R02021, EC 1.8.4.8). Catalysed by phosphoadenosine phosphosulfate reductase: CKA34_08030.
Sulfite <=> Hydrogen sulfide. Hydrogen sulfide + 3 NADP+ + 3 H2O <=> Sulfite + 3 NADPH + 3 H+ (R00858, EC 1.8.1.2). Catalysed by sulfite reductase (NADPH) hemoprotein beta-component: CKA34_12175.
D-Galactose <=> alpha-D-Galactose (R10619, EC 5.1.3.3). Catalysed by aldose 1-epimerase: CKA34_01145.
2-Oxo-2,3-dihydrofuran-5-acetate <=> 3-Oxoadipate. 2-Oxo-2,3-dihydrofuran-5-acetate + H2O <=> 3-Oxoadipate (R02991, EC 3.1.1.24). Catalysed by 3-oxoadipate enol-lactonase: pcaD (CKA34_23975).
1-Acyl-sn-glycerol 3-phosphate <=> Phosphatidate. Phosphatidate + CoA <=> 1-Acyl-sn-glycerol 3-phosphate + Acyl-CoA (R02241, EC 2.3.1.51). Catalysed by 1-acyl-sn-glycerol-3-phosphate acyltransferase: CKA34_19310.
(S)-1-Pyrroline-5-carboxylate <=> L-Proline. L-Proline + NAD+ <=> (S)-1-Pyrroline-5-carboxylate + NADH + H+ (R01248, EC 1.5.1.2). Catalysed by pyrroline-5-carboxylate reductase: CKA34_15510.
3-(Methylthio)propanoyl-CoA <=> 3-(Methylthio)acryloyl-CoA. 3-(Methylthio)propanoyl-CoA + Acceptor <=> 3-(Methylthio)acryloyl-CoA + Reduced acceptor (R11130, EC 1.3.99.41). Catalysed by 3-(methylsulfanyl)propanoyl-CoA dehydrogenase: CKA34_06140, CKA34_07500.
L-Arogenate <=> L-Phenylalanine. L-Arogenate <=> L-Phenylalanine + H2O + CO2 (R00691, EC 4.2.1.51). Catalysed by prephenate dehydratase: CKA34_03645.
UDP-glucose <=> UDP-6-sulfoquinovose. UDP-glucose + Sulfite <=> UDP-6-sulfoquinovose + H2O (R05775, EC 3.13.1.1). Catalysed by UDP-sulfoquinovose synthase: CKA34_17465.
UDP-glucuronate <=> UDP-D-galacturonate (R01385, EC 5.1.3.6). Catalysed by UDP-glucuronate 4-epimerase: CKA34_16915.
UDP-N-acetyl-alpha-D-glucosamine <=> UDP-N-acetyl-D-mannosamine (R00420, EC 5.1.3.14). Catalysed by UDP-N-acetylglucosamine 2-epimerase (non-hydrolysing): CKA34_02330.
Hexadecanoic acid <=> Palmitoyl-CoA. ATP + Hexadecanoic acid + CoA <=> AMP + Palmitoyl-CoA + Diphosphate (R01280, EC 6.2.1.3). Catalysed by long-chain-fatty-acid---CoA ligase: CKA34_05825.
Ubiquinone + NADH + H+ => Ubiquinol + NAD+. Ubiquinone + NADH + H+ + 4 H+ <=> Ubiquinol + NAD+ + 4 H+ (R11945, EC 7.1.1.2). Catalysed by NADH-quinone oxidoreductase subunit A: CKA34_09965; NADH-quinone oxidoreductase subunit B: CKA34_09970, CKA34_26645; NADH-quinone oxidoreductase subunit C: CKA34_09975; NADH-quinone oxidoreductase subunit D: CKA34_09980; NADH-quinone oxidoreductase subunit E: CKA34_09990, CKA34_10000; NADH-quinone oxidoreductase subunit F: CKA34_09995; NADH-quinone oxidoreductase subunit G: CKA34_10005; NADH-quinone oxidoreductase subunit H: CKA34_10010; NADH-quinone oxidoreductase subunit I: CKA34_10015; NADH-quinone oxidoreductase subunit J: CKA34_10020; NADH-quinone oxidoreductase subunit K: CKA34_10025; NADH-quinone oxidoreductase subunit L: CKA34_10030; NADH-quinone oxidoreductase subunit M: CKA34_10035; NADH-quinone oxidoreductase subunit N: CKA34_10040.
D-Ribose 5-phosphate <=> 5-Phospho-alpha-D-ribose 1-diphosphate. ATP + D-Ribose 5-phosphate <=> AMP + 5-Phospho-alpha-D-ribose 1-diphosphate (R01049, EC 2.7.6.1). Catalysed by ribose-phosphate pyrophosphokinase: CKA34_15550.
2-Oxoadipate <=> Glutaryl-CoA. 2-Oxoadipate + CoA + NAD+ <=> Glutaryl-CoA + CO2 + NADH + H+ (R01933, EC 1.2.1.-). Catalysed by dihydrolipoyl dehydrogenase: CKA34_00075, lpdA; 2-oxoglutarate dehydrogenase E2 component (dihydrolipoamide succinyltransferase): CKA34_00100, CKA34_24885.
3-Dehydroshikimate <=> 3,4-Dihydroxybenzoate. 3-Dehydroshikimate <=> 3,4-Dihydroxybenzoate + H2O (R01627, EC 4.2.1.118). Catalysed by 3-dehydroshikimate dehydratase: CKA34_29340.
Malonyl-[acyl-carrier protein] + Hexadecanoyl-[acp] <=> 3-Oxostearoyl-[acp]. Hexadecanoyl-[acp] + Malonyl-[acyl-carrier protein] <=> 3-Oxostearoyl-[acp] + Acyl-carrier protein + CO2 (R07762, EC 2.3.1.179, 2.3.1.41). Catalysed by 3-oxoacyl-[acyl-carrier-protein] synthase I: CKA34_03495; 3-oxoacyl-[acyl-carrier-protein] synthase II: fabF, CKA34_13945, CKA34_13950.
3-Oxostearoyl-[acp] <=> (3R)-3-Hydroxyoctadecanoyl-[acyl-carrier protein]. 3-Oxostearoyl-[acp] + NADPH + H+ <=> (3R)-3-Hydroxyoctadecanoyl-[acyl-carrier protein] + NADP+ (R07763, EC 1.1.1.100). Catalysed by 3-oxoacyl-[acyl-carrier protein] reductase: CKA34_02180, CKA34_02710, CKA34_08680, fabG, CKA34_09865, CKA34_14585, CKA34_17215, CKA34_19575, CKA34_20595, CKA34_24830, CKA34_24835, CKA34_26040, CKA34_27725, CKA34_27755, CKA34_28675, CKA34_29800, CKA34_32285.
(3R)-3-Hydroxyoctadecanoyl-[acyl-carrier protein] <=> (2E)-Octadecenoyl-[acp]. (3R)-3-Hydroxyoctadecanoyl-[acyl-carrier protein] <=> (2E)-Octadecenoyl-[acp] + H2O (R07764, EC 2.3.1.-, 4.2.1.-). Catalysed by 3-hydroxyacyl-[acyl-carrier-protein] dehydratase: fabZ, CKA34_13955.
(2E)-Octadecenoyl-[acp] <=> Octadecanoyl-[acyl-carrier protein]. (2E)-Octadecenoyl-[acp] + NADH + H+ <=> Octadecanoyl-[acyl-carrier protein] + NAD+ (R07765, EC 1.3.1.9). Catalysed by enoyl-[acyl-carrier protein] reductase I: CKA34_03500, CKA34_07625.
Retinol <=> Retinal. Retinol + NAD+ <=> Retinal + NADH + H+ (R02124, EC 1.1.1.1). Catalysed by alcohol dehydrogenase: CKA34_08280; S-(hydroxymethyl)glutathione dehydrogenase / alcohol dehydrogenase: CKA34_12945, CKA34_20105; alcohol dehydrogenase, propanol-preferring: CKA34_21375, CKA34_27475.
CoA <=> Acyl-carrier protein. CoA + Apo-[acyl-carrier protein] <=> Adenosine 3',5'-bisphosphate + Acyl-carrier protein (R01625, EC 2.7.8.7, 2.7.8.-). Catalysed by holo-[acyl-carrier protein] synthase: CKA34_08950; 4'-phosphopantetheinyl transferase: CKA34_19730, CKA34_29475, CKA34_30820.
Pantetheine 4'-phosphate <=> Dephospho-CoA. Dephospho-CoA + H2O <=> Pantetheine 4'-phosphate + AMP (R03036, EC 3.6.1.9). Catalysed by nucleoside triphosphate diphosphatase: CKA34_12155.
Acetoacetyl-CoA <=> Acetoacetate. ATP + Acetoacetate + CoA <=> AMP + Diphosphate + Acetoacetyl-CoA (R01357, EC 6.2.1.16). Catalysed by acetoacetyl-CoA synthetase: CKA34_06675.
Acetoacetyl-CoA <=> (S)-3-Hydroxybutanoyl-CoA. (S)-3-Hydroxybutanoyl-CoA + NADP+ <=> Acetoacetyl-CoA + NADPH + H+ (R01976, EC 1.1.1.157). Catalysed by 3-hydroxybutyryl-CoA dehydrogenase: CKA34_19245.
(S)-3-Hydroxybutanoyl-CoA <=> (R)-3-Hydroxybutanoyl-CoA (R03276, EC 5.1.2.3). Catalysed by 3-hydroxyacyl-CoA dehydrogenase / enoyl-CoA hydratase / 3-hydroxybutyryl-CoA epimerase: CKA34_06150.
(R)-3-Hydroxybutanoyl-CoA <=> Poly-beta-hydroxybutyrate. n (R)-3-Hydroxybutanoyl-CoA <=> Poly-beta-hydroxybutyrate + n CoA (R04254, EC 2.3.1.304). Catalysed by poly[(R)-3-hydroxyalkanoate] polymerase subunit PhaC: CKA34_11770.
Poly-beta-hydroxybutyrate <=> (R)-3-((R)-3-Hydroxybutanoyloxy)butanoate. Poly-beta-hydroxybutyrate + H2O <=> Poly[(R)-3-hydroxybutanoate]x + (R)-3-((R)-3-Hydroxybutanoyloxy)butanoate (R05118, EC 3.1.1.75). Catalysed by poly(3-hydroxybutyrate) depolymerase: CKA34_02940.
3-Oxopropanoate <=> beta-Alanine. L-Alanine + 3-Oxopropanoate <=> Pyruvate + beta-Alanine (R00907, EC 2.6.1.18). Catalysed by beta-alanine--pyruvate transaminase: CKA34_15925, CKA34_25540.
3-Oxopropanoate <=> beta-Alanine. beta-Alanine + 2-Oxoglutarate <=> 3-Oxopropanoate + L-Glutamate (R00908, EC 2.6.1.19). Catalysed by 4-aminobutyrate aminotransferase: gabT; 4-aminobutyrate aminotransferase / (S)-3-amino-2-methylpropionate transaminase / 5-aminovalerate transaminase: CKA34_00665.
Propanoyl-CoA <=> Enzyme N6-(S-propyldihydrolipoyl)lysine. Propanoyl-CoA + Enzyme N6-(dihydrolipoyl)lysine <=> CoA + Enzyme N6-(S-propyldihydrolipoyl)lysine (R10998, EC 2.3.1.168). Catalysed by 2-oxoisovalerate dehydrogenase E2 component (dihydrolipoyl transacylase): CKA34_29695.
2-Chloro-3-oxoadipate <=> 2,5-Dichloro-4-oxohex-2-enedioate. 2,5-Dichloro-4-oxohex-2-enedioate + 2 NADH + 2 H+ <=> 2-Chloro-3-oxoadipate + Hydrochloric acid + 2 NAD+ (R06848, EC 1.3.1.32). Catalysed by maleylacetate reductase: CKA34_21590, CKA34_21655.
2,5-Dichloro-4-oxohex-2-enedioate <=> 2,5-Dichloro-carboxymethylenebut-2-en-4-olide. 2,5-Dichloro-carboxymethylenebut-2-en-4-olide + H2O <=> 2,5-Dichloro-4-oxohex-2-enedioate (R06835, EC 3.1.1.45). Catalysed by carboxymethylenebutenolidase: CKA34_06865, CKA34_18965.
Fumarate <=> L-Aspartate. L-Aspartate <=> Fumarate + Ammonia (R00490, EC 4.3.1.1). Catalysed by aspartate ammonia-lyase: aspA (CKA34_22115), aspA (CKA34_28075), aspA (CKA34_28375).
L-Glutamate <=> L-Glutamine. L-Glutamine + H2O <=> L-Glutamate + Ammonia (R00256, EC 3.5.1.2, 6.3.5.5). Catalysed by glutaminase: CKA34_13285; carbamoyl-phosphate synthase large subunit: CKA34_15365; carbamoyl-phosphate synthase small subunit: CKA34_15320; phosphoribosylformylglycinamidine synthase subunit PurQ / glutaminase: CKA34_13200.
L-Glutamate <=> D-Glutamate (R00260, EC 5.1.1.3). Catalysed by glutamate racemase: CKA34_13320.
2-Oxoglutarate <=> L-Glutamate. 2 L-Glutamate + NADP+ <=> L-Glutamine + 2-Oxoglutarate + NADPH + H+ (R00114, EC 1.4.1.13). Catalysed by glutamate synthase (NADPH) large chain: CKA34_18000; glutamate synthase (NADPH) small chain: gltD.
L-Glutamate <=> (S)-1-Pyrroline-5-carboxylate. (S)-1-Pyrroline-5-carboxylate + NAD+ + 2 H2O <=> L-Glutamate + NADH + H+ (R00707, EC 1.2.1.88). Catalysed by RHH-type transcriptional regulator, proline utilization regulon repressor / proline dehydrogenase / delta 1-pyrroline-5-carboxylate dehydrogenase: putA.
2-Oxoglutarate <=> L-Glutamate. L-Glutamate + NAD+ + H2O <=> 2-Oxoglutarate + Ammonia + NADH + H+ (R00243, EC 1.4.1.2). Catalysed by glutamate dehydrogenase: CKA34_02745.
Glyoxylate <=> 2-Hydroxy-3-oxopropanoate. 2 Glyoxylate <=> 2-Hydroxy-3-oxopropanoate + CO2 (R00013, EC 4.1.1.47). Catalysed by tartronate-semialdehyde synthase: gcl (CKA34_32760).
Glyoxylate <=> Glycolate. Glycolate + NADP+ <=> Glyoxylate + NADPH + H+ (R00465, EC 1.1.1.79). Catalysed by glyoxylate/hydroxypyruvate reductase: CKA34_04130, CKA34_29190.
(4R)-4-Hydroxy-2-oxoglutarate <=> L-erythro-4-Hydroxyglutamate. L-erythro-4-Hydroxyglutamate + 2-Oxoglutarate <=> (4R)-4-Hydroxy-2-oxoglutarate + L-Glutamate (R05052, EC 2.6.1.1). Catalysed by aspartate aminotransferase: CKA34_15440, CKA34_17080, CKA34_21090.
L-erythro-4-Hydroxyglutamate <=> L-1-Pyrroline-3-hydroxy-5-carboxylate. L-1-Pyrroline-3-hydroxy-5-carboxylate + NAD+ + 2 H2O <=> L-erythro-4-Hydroxyglutamate + NADH + H+ (R04444, EC 1.2.1.88). Catalysed by RHH-type transcriptional regulator, proline utilization regulon repressor / proline dehydrogenase / delta 1-pyrroline-5-carboxylate dehydrogenase: putA.
L-erythro-4-Hydroxyglutamate <=> L-1-Pyrroline-3-hydroxy-5-carboxylate. L-1-Pyrroline-3-hydroxy-5-carboxylate + NADP+ + 2 H2O <=> L-erythro-4-Hydroxyglutamate + NADPH + H+ (R04445, EC 1.2.1.88). Catalysed by RHH-type transcriptional regulator, proline utilization regulon repressor / proline dehydrogenase / delta 1-pyrroline-5-carboxylate dehydrogenase: putA.
L-erythro-4-Hydroxyglutamate <=> L-4-Hydroxyglutamate semialdehyde. L-erythro-4-Hydroxyglutamate + NADH + H+ <=> L-4-Hydroxyglutamate semialdehyde + NAD+ + H2O (R05051, EC 1.2.1.88). Catalysed by RHH-type transcriptional regulator, proline utilization regulon repressor / proline dehydrogenase / delta 1-pyrroline-5-carboxylate dehydrogenase: putA.
(4R)-4-Hydroxy-2-oxoglutarate <=> L-erythro-4-Hydroxyglutamate. D-Aspartate + (4R)-4-Hydroxy-2-oxoglutarate <=> Oxaloacetate + L-erythro-4-Hydroxyglutamate (R05053, EC 2.6.1.21). Catalysed by D-alanine transaminase: CKA34_12140.
Glyoxylate <=> Glycolate. Glycolate + Acceptor <=> Glyoxylate + Reduced acceptor (R00476, EC 1.1.99.14). Catalysed by glycolate dehydrogenase FAD-linked subunit: CKA34_06950; glycolate dehydrogenase FAD-binding subunit: CKA34_06955; glycolate dehydrogenase iron-sulfur subunit: CKA34_06960.
Pyridoxine <=> Pyridoxine phosphate. ATP + Pyridoxine <=> ADP + Pyridoxine phosphate (R01909, EC 2.7.1.35). Catalysed by pyridoxine kinase: CKA34_02740.
Hydroxypyruvate <=> 2-Hydroxy-3-oxopropanoate (R01394, EC 5.3.1.22). Catalysed by hydroxypyruvate isomerase: CKA34_03390, hyi (CKA34_32755).
Glycine <=> L-2-Amino-3-oxobutanoic acid. Acetyl-CoA + Glycine <=> CoA + L-2-Amino-3-oxobutanoic acid (R00371, EC 2.3.1.29). Catalysed by glycine C-acetyltransferase: CKA34_15285.
Glycine <=> L-Threonine. L-Threonine <=> Glycine + Acetaldehyde (R00751, EC 4.1.2.48). Catalysed by threonine aldolase: CKA34_18005.
L-Threonine <=> L-2-Amino-3-oxobutanoic acid. L-Threonine + NAD+ <=> L-2-Amino-3-oxobutanoic acid + NADH + H+ (R01465, EC 1.1.1.103). Catalysed by threonine 3-dehydrogenase: CKA34_15280.
L-Aspartate <=> D-Aspartate (R00491, EC 5.1.1.13). Catalysed by aspartate racemase: CKA34_14345.
Pyruvate <=> (S)-Lactate. (S)-Lactate + 2 Ferricytochrome c <=> Pyruvate + 2 Ferrocytochrome c + 2 H+ (R00196, EC 1.1.2.3). Catalysed by L-lactate dehydrogenase (cytochrome): CKA34_13310, lldD (CKA34_16095).
Acetate <=> Acetyl adenylate. ATP + Acetate <=> Diphosphate + Acetyl adenylate (R00316, EC 6.2.1.1). Catalysed by acetyl-CoA synthetase: acs, CKA34_19155.
Acetyl adenylate <=> Acetyl-CoA. Acetyl adenylate + CoA <=> AMP + Acetyl-CoA (R00236, EC 6.2.1.1). Catalysed by acetyl-CoA synthetase: acs, CKA34_19155.
Acetaldehyde <=> Acetate. Acetaldehyde + NAD+ + H2O <=> Acetate + NADH + H+ (R00710, EC 1.2.1.3). Catalysed by aldehyde dehydrogenase (NAD+): CKA34_23510, CKA34_29200, CKA34_30310.
Acetaldehyde <=> Acetate. Acetaldehyde + NADP+ + H2O <=> Acetate + NADPH + H+ (R00711, EC 1.2.1.-). Catalysed by aldehyde dehydrogenase: CKA34_23345.
Acetaldehyde <=> Phosphonoacetaldehyde. Phosphonoacetaldehyde + H2O <=> Acetaldehyde + Orthophosphate (R00747, EC 3.11.1.1). Catalysed by phosphonoacetaldehyde hydrolase: CKA34_25015.
Methylphosphonate <=> alpha-D-Ribose 1-methylphosphonate 5-triphosphate. ATP + Methylphosphonate <=> alpha-D-Ribose 1-methylphosphonate 5-triphosphate + Adenine (R10185, EC 2.7.8.37). Catalysed by alpha-D-ribose 1-methylphosphonate 5-triphosphate synthase subunit PhnL: phnL (CKA34_04035), CKA34_25285; alpha-D-ribose 1-methylphosphonate 5-triphosphate synthase subunit PhnI: CKA34_04050, CKA34_25300; alpha-D-ribose 1-methylphosphonate 5-triphosphate synthase subunit PhnH: CKA34_04055, phnH (CKA34_25305); alpha-D-ribose 1-methylphosphonate 5-triphosphate synthase subunit PhnG: phnG (CKA34_04060), CKA34_25310.
alpha-D-Ribose 1-methylphosphonate 5-triphosphate <=> alpha-D-Ribose 1-methylphosphonate 5-phosphate. alpha-D-Ribose 1-methylphosphonate 5-triphosphate + H2O <=> alpha-D-Ribose 1-methylphosphonate 5-phosphate + Diphosphate (R10186, EC 3.6.1.63). Catalysed by alpha-D-ribose 1-methylphosphonate 5-triphosphate diphosphatase: CKA34_03995, CKA34_09435, CKA34_25280.
alpha-D-Ribose 1-methylphosphonate 5-phosphate <=> alpha-D-Ribose 1,2-cyclic phosphate 5-phosphate. alpha-D-Ribose 1-methylphosphonate 5-phosphate + S-Adenosyl-L-methionine + Reduced acceptor <=> alpha-D-Ribose 1,2-cyclic phosphate 5-phosphate + Methane + L-Methionine + 5'-Deoxyadenosine + Acceptor (R10204, EC 4.7.1.1). Catalysed by alpha-D-ribose 1-methylphosphonate 5-phosphate C-P lyase: CKA34_04045, CKA34_25295.
alpha-D-Ribose 1,2-cyclic phosphate 5-phosphate <=> D-Ribose 1,5-bisphosphate. alpha-D-Ribose 1,2-cyclic phosphate 5-phosphate + H2O <=> D-Ribose 1,5-bisphosphate (R10205, EC 3.1.4.55). Catalysed by phosphoribosyl 1,2-cyclic phosphate phosphodiesterase: CKA34_12545.
D-Ribose 1,5-bisphosphate <=> 5-Phospho-alpha-D-ribose 1-diphosphate. D-Ribose 1,5-bisphosphate + ATP <=> 5-Phospho-alpha-D-ribose 1-diphosphate + ADP (R06836, EC 2.7.4.23). Catalysed by ribose 1,5-bisphosphokinase: phnN (CKA34_03990).
Pyruvate <=> (R)-Lactate. (R)-Lactate + 2 Ferricytochrome c <=> Pyruvate + 2 Ferrocytochrome c + 2 H+ (R00197, EC 1.1.2.4). Catalysed by D-lactate dehydrogenase (cytochrome): CKA34_14525.
Pyruvate <=> Acetyl-CoA. Pyruvate + CoA + NAD+ <=> Acetyl-CoA + CO2 + NADH + H+ (R00209, EC 1.2.1.104). Catalysed by pyruvate dehydrogenase E1 component subunit alpha: pdhA (CKA34_12040); pyruvate dehydrogenase E1 component subunit beta: CKA34_12045; dihydrolipoyl dehydrogenase: CKA34_00075, lpdA; pyruvate dehydrogenase E2 component (dihydrolipoyllysine-residue acetyltransferase): CKA34_12050.
Pyruvate <=> L-Cysteine. L-Cysteine + H2O <=> Hydrogen sulfide + Pyruvate + Ammonia (R00782, EC 4.4.1.13). Catalysed by cysteine-S-conjugate beta-lyase: CKA34_11865, CKA34_31060.
L-Cystine <=> Thiocysteine. L-Cystine + H2O <=> Pyruvate + Ammonia + Thiocysteine (R02408, EC 4.4.1.13). Catalysed by cysteine-S-conjugate beta-lyase: CKA34_11865, CKA34_31060.
L-Cysteate <=> 3-Sulfopyruvate. L-Cysteate + 2-Oxoglutarate <=> 3-Sulfopyruvate + L-Glutamate (R02433, EC 2.6.1.1). Catalysed by aspartate aminotransferase: CKA34_15440, CKA34_17080, CKA34_21090.
Pyruvate <=> D-Alanine. D-Alanine + 2-Oxoglutarate <=> Pyruvate + D-Glutamate (R01148, EC 2.6.1.21). Catalysed by D-alanine transaminase: CKA34_12140.
D-Alanine <=> D-Alanyl-D-alanine. ATP + 2 D-Alanine <=> ADP + Orthophosphate + D-Alanyl-D-alanine (R01150, EC 6.3.2.4). Catalysed by D-alanine-D-alanine ligase: CKA34_14735, CKA34_18790.
Pyruvate <=> D-Alanine. D-Amino acid + Pyruvate <=> 2-Oxo acid + D-Alanine (R01344, EC 2.6.1.21). Catalysed by D-alanine transaminase: CKA34_12140.
Pyruvate <=> Mercaptopyruvate. Mercaptopyruvate + Thioredoxin <=> Hydrogen sulfide + Pyruvate + Thioredoxin disulfide (R03105, EC 2.8.1.2). Catalysed by thiosulfate/3-mercaptopyruvate sulfurtransferase: CKA34_11460.
Pyruvate <=> Acetate. Pyruvate + Ubiquinone + H2O <=> Acetate + Ubiquinol + CO2 (R03145, EC 1.2.5.1). Catalysed by pyruvate dehydrogenase (quinone): CKA34_32450.
3-Sulfinylpyruvate <=> 3-Sulfino-L-alanine. 3-Sulfino-L-alanine + 2-Oxoglutarate <=> 3-Sulfinylpyruvate + L-Glutamate (R02619, EC 2.6.1.1). Catalysed by aspartate aminotransferase: CKA34_15440, CKA34_17080, CKA34_21090.
L-Cysteine + [Enzyme]-cysteine <=> [Enzyme]-S-sulfanylcysteine. [Enzyme]-cysteine + L-Cysteine <=> [Enzyme]-S-sulfanylcysteine + L-Alanine (R07460, EC 2.8.1.7). Catalysed by cysteine desulfurase: CKA34_13060.
Mercaptopyruvate <=> L-Cysteine. L-Cysteine + 2-Oxoglutarate <=> Mercaptopyruvate + Glutamate (R00896, EC 2.6.1.1). Catalysed by aspartate aminotransferase: CKA34_15440, CKA34_17080, CKA34_21090.
Phosphoenolpyruvate <=> Pyruvate. Nucleoside triphosphate + Pyruvate <=> NDP + Phosphoenolpyruvate (R02320, EC 2.7.1.40). Catalysed by pyruvate kinase: pyk.
Oxaloacetate <=> L-Aspartate. L-Aspartate + H2O + Oxygen <=> Oxaloacetate + Ammonia + Hydrogen peroxide (R00357, EC 1.4.3.16). Catalysed by L-aspartate oxidase: CKA34_22375.
Glyoxylate <=> Glycolate. Glycolate + NAD+ <=> Glyoxylate + NADH + H+ (R00717, EC 1.1.1.26). Catalysed by glyoxylate reductase: CKA34_03685.
2-Oxoglutarate <=> Succinyl-CoA. 2-Oxoglutarate + CoA + NAD+ <=> Succinyl-CoA + CO2 + NADH + H+ (R08549, EC 1.2.1.105). Catalysed by 2-oxoglutarate dehydrogenase E1 component: CKA34_00110; dihydrolipoyl dehydrogenase: CKA34_00075, lpdA; 2-oxoglutarate dehydrogenase E2 component (dihydrolipoamide succinyltransferase): CKA34_00100, CKA34_24885.
D-Glutamate <=> D-Glutamine. D-Glutamine + H2O <=> D-Glutamate + Ammonia (R01579, EC 3.5.1.2). Catalysed by glutaminase: CKA34_13285; phosphoribosylformylglycinamidine synthase subunit PurQ / glutaminase: CKA34_13200.
Long-chain acyl-[acyl-carrier protein] <=> 5'-Methylthioadenosine. Acyl-[acyl-carrier protein] + S-Adenosyl-L-methionine <=> Acyl-carrier protein + 5'-Methylthioadenosine + N-Acyl-L-homoserine lactone (R08940, EC 2.3.1.184). Catalysed by acyl homoserine lactone synthase: CKA34_24970.
Succinate semialdehyde <=> 2,4-Dihydroxyhept-2-enedioate. Succinate semialdehyde + Pyruvate <=> 2,4-Dihydroxyhept-2-enedioate (R01647, EC 4.1.2.52). Catalysed by 4-hydroxy-2-oxoheptanedioate aldolase: CKA34_17075, CKA34_22850, hpaI (CKA34_25670).
2-Hydroxy-6-oxoocta-2,4,7-trienoate <=> 3-Vinylcatechol. 3-Vinylcatechol + Oxygen <=> 2-Hydroxy-6-oxoocta-2,4,7-trienoate (R05404, EC 1.13.11.2). Catalysed by catechol 2,3-dioxygenase: CKA34_08455.
2-Methylpropanoyl-CoA <=> 2-Methylprop-2-enoyl-CoA. 2-Methylpropanoyl-CoA + Acceptor <=> 2-Methylprop-2-enoyl-CoA + Reduced acceptor (R02661, EC 1.3.8.1, 1.3.8.7). Catalysed by butyryl-CoA dehydrogenase: CKA34_29710; acyl-CoA dehydrogenase: CKA34_01095, CKA34_17180, CKA34_20730.
2-Methylprop-2-enoyl-CoA <=> (S)-3-Hydroxyisobutyryl-CoA. 2-Methylprop-2-enoyl-CoA + H2O <=> (S)-3-Hydroxyisobutyryl-CoA (R04224, EC 4.2.1.17). Catalysed by enoyl-CoA hydratase: CKA34_05285; 3-hydroxyacyl-CoA dehydrogenase / enoyl-CoA hydratase / 3-hydroxybutyryl-CoA epimerase: CKA34_06150.
(S)-3-Hydroxyisobutyrate <=> (S)-Methylmalonate semialdehyde. (S)-3-Hydroxyisobutyrate + NAD+ <=> (S)-Methylmalonate semialdehyde + NADH + H+ (R05066, EC 1.1.1.31). Catalysed by 3-hydroxyisobutyrate dehydrogenase: mmsB (CKA34_06220), CKA34_17860.
(S)-Methylmalonate semialdehyde <=> Propanoyl-CoA. (S)-Methylmalonate semialdehyde + CoA + NAD+ <=> Propanoyl-CoA + CO2 + NADH + H+ (R00935, EC 1.2.1.27). Catalysed by malonate-semialdehyde dehydrogenase (acetylating) / methylmalonate-semialdehyde dehydrogenase: mmsA.
(S)-Methylmalonate semialdehyde <=> Methylmalonate. (S)-Methylmalonate semialdehyde + NAD+ + H2O <=> Methylmalonate + NADH + H+ (R03869, EC 1.2.1.3). Catalysed by aldehyde dehydrogenase (NAD+): CKA34_23510, CKA34_29200, CKA34_30310.
(S)-Methylmalonate semialdehyde <=> L-3-Aminoisobutanoate. L-Alanine + (S)-Methylmalonate semialdehyde <=> Pyruvate + L-3-Aminoisobutanoate (R04187, EC 2.6.1.18). Catalysed by beta-alanine--pyruvate transaminase: CKA34_15925, CKA34_25540.
(S)-Methylmalonate semialdehyde <=> L-3-Aminoisobutanoate. L-3-Aminoisobutanoate + 2-Oxoglutarate <=> (S)-Methylmalonate semialdehyde + L-Glutamate (R04188, EC 2.6.1.22). Catalysed by 4-aminobutyrate aminotransferase / (S)-3-amino-2-methylpropionate transaminase / 5-aminovalerate transaminase: CKA34_00665.
2-Methylpropanoyl-CoA <=> [Dihydrolipoyllysine-residue (2-methylpropanoyl)transferase] S-(2-methylpropanoyl)dihydrolipoyllysine. 2-Methylpropanoyl-CoA + Enzyme N6-(dihydrolipoyl)lysine <=> CoA + [Dihydrolipoyllysine-residue (2-methylpropanoyl)transferase] S-(2-methylpropanoyl)dihydrolipoyllysine (R02662, EC 2.3.1.168). Catalysed by 2-oxoisovalerate dehydrogenase E2 component (dihydrolipoyl transacylase): CKA34_29695.
Phosphatidylcholine <=> Phosphatidate. Phosphatidylcholine + H2O <=> Phosphatidate + Choline (R01310, EC 3.1.4.4). Catalysed by phospholipase D1/2: CKA34_33625.
D-Phenylalanine <=> Phenylpyruvate. D-Phenylalanine + H2O + Quinone <=> Phenylpyruvate + Ammonia + Hydroquinone (R01374, EC 1.4.5.1). Catalysed by D-amino-acid dehydrogenase: CKA34_23140, CKA34_23595, CKA34_31370.
D-Phenylalanine <=> Phenylpyruvate. D-Phenylalanine + 2-Oxoglutarate <=> Phenylpyruvate + D-Glutamate (R01582, EC 2.6.1.21). Catalysed by D-alanine transaminase: CKA34_12140.
2-Phenylacetamide <=> Phenylacetic acid. 2-Phenylacetamide + H2O <=> Phenylacetic acid + Ammonia (R02540, EC 3.5.1.4). Catalysed by amidase: CKA34_22015.
Benzene-1,2,4-triol <=> 2-Maleylacetate. Benzene-1,2,4-triol + Oxygen <=> 2-Maleylacetate (R03891, EC 1.13.11.37). Catalysed by hydroxyquinol 1,2-dioxygenase: CKA34_21585.
Benzene-1,2,4-triol <=> 3-Hydroxy-cis,cis-muconate. Benzene-1,2,4-triol + Oxygen <=> 3-Hydroxy-cis,cis-muconate (R04061, EC 1.13.11.37). Catalysed by hydroxyquinol 1,2-dioxygenase: CKA34_21585.
3-Fumarylpyruvate <=> Fumarate + Pyruvate. 3-Fumarylpyruvate + H2O <=> Fumarate + Pyruvate (R01085, EC 3.7.1.20). Catalysed by fumarylpyruvate hydrolase: CKA34_13890.
L-Phenylalanine <=> N-Acetyl-L-phenylalanine. Acetyl-CoA + L-Phenylalanine <=> CoA + N-Acetyl-L-phenylalanine (R00693, EC 2.3.1.53). Catalysed by L-phenylalanine/L-methionine N-acetyltransferase: CKA34_14685.
L-Phenylalanine <=> 2-Phenylacetamide. L-Phenylalanine + Oxygen <=> 2-Phenylacetamide + CO2 (R00698, EC 1.11.1.21). Catalysed by catalase-peroxidase: katG (CKA34_23280).
L-Phenylalanine <=> Phenethylamine. L-Phenylalanine <=> Phenethylamine + CO2 (R00699, EC 4.1.1.28). Catalysed by aromatic-L-amino-acid/L-tryptophan decarboxylase: CKA34_02930, CKA34_06430.
4-Hydroxyphenylacetate <=> 3,4-Dihydroxyphenylacetate. 4-Hydroxyphenylacetate + Oxygen + NADH + H+ <=> 3,4-Dihydroxyphenylacetate + NAD+ + H2O (R02698, EC 1.14.14.9). Catalysed by 4-hydroxyphenylacetate 3-monooxygenase: CKA34_25750.
Mandelonitrile <=> Prunasin. Prunasin + H2O <=> Mandelonitrile + D-Glucose (R02558, EC 3.2.1.21). Catalysed by beta-glucosidase: CKA34_03260, CKA34_19900, CKA34_33105; beta-glucosidase: CKA34_18365.
Prunasin <=> Amygdalin. Prunasin + D-Glucose <=> Amygdalin + H2O (R02985, EC 3.2.1.21). Catalysed by beta-glucosidase: CKA34_03260, CKA34_19900, CKA34_33105; beta-glucosidase: CKA34_18365.
Quercetin <=> Isoquercitrin. Isoquercitrin + H2O <=> Quercetin + beta-D-Glucose (R13065, EC 3.2.1.21). Catalysed by beta-glucosidase: CKA34_03260, CKA34_19900, CKA34_33105; beta-glucosidase: CKA34_18365.
4-Coumaryl alcohol <=> p-Hydroxyphenyl lignin (R04007, EC 1.11.1.21). Catalysed by catalase-peroxidase: katG.
Coniferyl alcohol <=> Guaiacyl lignin (R02596, EC 1.11.1.21). Catalysed by catalase-peroxidase: katG.
Sinapyl alcohol <=> Syringyl lignin (R03919, EC 1.11.1.21). Catalysed by catalase-peroxidase: katG.
Itaconate <=> Itaconyl-CoA. ATP + Itaconate + CoA <=> ADP + Orthophosphate + Itaconyl-CoA (R02404, EC 6.2.1.5). Catalysed by succinyl-CoA synthetase alpha subunit: CKA34_00115; succinyl-CoA synthetase beta subunit: CKA34_00125.
Itaconate <=> Itaconyl-CoA. Succinyl-CoA + Itaconate <=> Succinate + Itaconyl-CoA (R02407, EC 2.8.3.-). Catalysed by itaconate CoA-transferase: CKA34_31660.
Glycerone phosphate <=> Methylglyoxal. Glycerone phosphate <=> Methylglyoxal + Orthophosphate (R01016, EC 4.2.3.3). Catalysed by methylglyoxal synthase: CKA34_04090.
2-Deoxy-5-keto-D-gluconic acid 6-phosphate <=> 2-Deoxy-5-keto-D-gluconic acid. 2-Deoxy-5-keto-D-gluconic acid + ATP <=> 2-Deoxy-5-keto-D-gluconic acid 6-phosphate + ADP (R05661, EC 2.7.1.92). Catalysed by 5-dehydro-2-deoxygluconokinase: iolC (CKA34_08855).
D-Fructose 6-phosphate <=> D-Fructose 1,6-bisphosphate. Diphosphate + D-Fructose 6-phosphate <=> Orthophosphate + D-Fructose 1,6-bisphosphate (R00764, EC 2.7.1.90). Catalysed by diphosphate-dependent phosphofructokinase: CKA34_14835.
D-Ribulose 5-phosphate <=> D-Ribulose. ATP + D-Ribulose <=> ADP + D-Ribulose 5-phosphate (R01526, EC 2.7.1.47). Catalysed by D-ribulokinase: CKA34_18620, CKA34_20795.
D-Ribulose <=> Ribitol. Ribitol + NAD+ <=> D-Ribulose + NADH + H+ (R01895, EC 1.1.1.56). Catalysed by ribitol 2-dehydrogenase: CKA34_20800, CKA34_24335, CKA34_25105.
GTP <=> GMP. GTP + H2O <=> GMP + Diphosphate (R00426, EC 3.6.1.9). Catalysed by nucleoside triphosphate diphosphatase: CKA34_12155.
GTP <=> Guanosine 3'-diphosphate 5'-triphosphate. ATP + GTP <=> AMP + Guanosine 3'-diphosphate 5'-triphosphate (R00429, EC 2.7.6.5). Catalysed by GTP diphosphokinase / guanosine-3',5'-bis(diphosphate) 3'-diphosphatase: CKA34_08935.
